# C5-Branched dibasic acid metabolism - Escherichia coli K-12 C3026
KEGG pathway ecoc00660
Organism: Escherichia coli K-12 C3026 (Prokaryotes > Bacteria > Enterobacteria > Escherichia)
Genes are placed on KEGG's reference pathway by orthology. The organism may not use every step.
Class: Metabolism > Carbohydrate metabolism

Reactions
- Pyruvate => (S)-2-Acetolactate. (S)-2-Acetolactate + CO2 <=> 2 Pyruvate (R00226, EC 2.2.1.6). Catalysed by acetolactate synthase I/II/III large subunit: C3026_19895; acetolactate synthase I/III small subunit: C3026_19890; acetolactate synthase II small subunit: ilvM (C3026_20415).
- Itaconate <=> Itaconyl-CoA. ATP + Itaconate + CoA <=> ADP + Orthophosphate + Itaconyl-CoA (R02404, EC 6.2.1.5). Catalysed by succinyl-CoA synthetase alpha subunit: C3026_03650; succinyl-CoA synthetase beta subunit: sucC (C3026_03645).
